One subsystem of 16bestgem Ectocarpus sp7, a genome-scale metabolic model of Ectocarpus: 3 reactions and 9 genes.

reaction | equation | compartment | EC | gene rule | PMID
4-Hydroxyphenylpyruvate:oxygen oxidoreductase | 3-(4-hydroxyphenyl)pyruvate + dioxygen → CO2 + homogentisate | cytosol | - | (Ec_23_003630_1) or (Ec_23_004110_1) or (Ec_02_001950_1) or (Ec_23_003630_2) or (Ec_05_002690_2 and Ec_05_002690_1) or (Ec_23_003630_2 and Ec_23_003630_1) or (Ec_23_004110_1 and Ec_02_001950_1) | -
all-trans-nonaprenyl-diphosphate:homogentisate nonaprenyltransferase(decarboxylating) | all-trans-nonaprenyl diphosphate + homogentisate + H+ → 2-methyl-6-all-trans-nonaprenyl-1,4-benzoquinol + CO2 + diphosphate | cytosol | - | Ec_17_001240_1 | -
RXN-2762 | S-adenosyl-L-methionine + 2-methyl-6-all-trans-nonaprenyl-1,4-benzoquinol → plastoquinol-9 + S-adenosyl-L-homocysteine + H+ | cytosol | - | (Ec_18_000910_1) or (Ec_21_003900_1) | -

Subsystem: plastoquinol-9 biosynthesis I